Lactobacillus brevis strain Lb1595 (Tjmoutinho/Lactobacillus): Lysine biosynthesis
Organism: Levilactobacillus brevis
3 reactions.
The model file names no subsystems; reactions are grouped by the subsystem or pathway that their identifiers have in BiGG, VMH, KEGG or MetaCyc, so a group may be only a fragment of its pathway.

1. rxn03012 (rxn03012_c), EC 3.5.99.-
   L-2-Amino-6-oxopimelate → H2O + H+ + tetrahydrodipicolinate  (cytosol)

2. UDP-N-acetylmuramoyl-L-alanyl-D-glutamate:(L)-meso-2,6-diaminoheptanedioate gamma-ligase (ADP-forming) (rxn02011_c), EC 6.3.2.13
   ATP + meso-2,6-Diaminopimelate + UDP-N-acetylmuramoyl-L-alanyl-D-glutamate → ADP + Phosphate + H+ + UDP-N-acetylmuramoyl-L-alanyl-D-gamma-glutamyl-meso-2-6-diaminopimelate  (cytosol)

3. UDP-N-acetylmuramoyl-L-alanyl-D-glutamyl-meso-2,6-diaminoheptanedioate:D-alanyl-D-alanine ligase(ADP-forming) (rxn03164_c), EC 6.3.2.10, 6.3.2.15
   ATP + Ala-Ala + UDP-N-acetylmuramoyl-L-alanyl-D-gamma-glutamyl-meso-2-6-diaminopimelate → ADP + Phosphate + H+ + UDP-N-acetylmuramoyl-L-alanyl-D-glutamyl-6-carboxy-L-lysyl-D-alanyl- D-alanine  (cytosol)